One subsystem of 1163743.3 (emmamglass/PATHGENN), a genome-scale metabolic model of Helicobacter pylori HUP-B14: 10 reactions and 10 genes.
The model file names no subsystems; reactions are grouped by the subsystem or pathway that their identifiers have in BiGG, VMH, KEGG or MetaCyc, so a group may be only a fragment of its pathway.
The model names genes by KEGG entries, such as hcn:HPB14_04525. These are probably homologs, not this organism's own genes.

1. Nicotinamide ribonucleotide phosphohydrolase, EC 3.1.3.5
   Nicotinamide ribonucleotide + H2O <-> N-Ribosylnicotinamide + Phosphate  (cytosol)
   Genes: hcn:HPB14_04525

2. N-Ribosylnicotinamide:orthophosphate ribosyltransferase, EC 2.4.2.1
   Phosphate + N-Ribosylnicotinamide <-> Nicotinamide + H+ + Ribose 1-phosphate  (cytosol)
   Genes: hcn:HPB14_05575 or mfq:MYF_00405

3. Nicotinate D-ribonucleoside:orthophosphate ribosyltransferase, EC 2.4.2.1
   Nicotinate D-ribonucleoside + Phosphate <-> H+ + Niacin + Ribose 1-phosphate  (cytosol)
   Genes: hcn:HPB14_05575 or mfq:MYF_00405

4. Atp:Nicotinamide-Nucleotide Adenylyltransferase, Nucleus, EC 2.7.7.1, 2.7.7.18
   ATP + Nicotinamide ribonucleotide <-> NAD + PPi  (cytosol)
   Genes: wsu:WS0670 or hcn:HPB14_06395

5. Quinolinate Synthase, EC 2.5.1.72
   Iminoaspartate + Glycerone-phosphate -> 2 H2O + Phosphate + H+ + Quinolinate  (cytosol)
   Genes: saga:M5M_19155 or hcn:HPB14_06490

6. Nicotinamide-D-ribonucleotide amidohydrolase, EC 3.5.1.42
   H2O + Nicotinamide ribonucleotide <-> NH3 + Nicotinate ribonucleotide  (cytosol)
   Genes: hcn:HPB14_04635

7. Nicotinate D-ribonucleotide phosphohydrolase, EC 3.1.3.5
   Nicotinate ribonucleotide + H2O -> Nicotinate D-ribonucleoside + Phosphate  (cytosol)
   Genes: hcn:HPB14_04525

8. Atp:Nicotinamide-Nucleotide Adenylyltransferase, Nucleus, EC 2.7.7.1, 2.7.7.18
   ATP + Nicotinate ribonucleotide -> Deamido-NAD + PPi  (cytosol)
   Genes: wsu:WS0670 or hcn:HPB14_06395

9. Nad(+) Synthetase, EC 6.3.1.5, 6.3.5.1
   ATP + NH3 + Deamido-NAD -> NAD + PPi + AMP + 2 H+  (cytosol)
   Genes: hcn:HPB14_01620

10. Rxnbwi-19.X, EC 2.7.1.23
   ATP + NAD <-> NADP + ADP + H+  (cytosol)
   Genes: hcn:HPB14_07435

Subsystem: Nicotinate and nicotinamide metabolism